Cardiolipin Biosynthesis CL(i-13:0/a-17:0/i-12:0/i-16:0) (SMP0056028, PW056946)

Organism: Homo sapiens
Category: Disease

Summary:
Cardiolipin (CL) is an important component of the inner mitochondrial membrane where it constitutes about 20% of the total lipid composition. It is essential for the optimal function of numerous enzymes that are involved in mitochondrial energy metabolism. (Wikipedia) Cardiolipin biosynthesis occurs mainly in the mitochondria, but there also exists an alternative synthesis route for CDP-diacylglycerol that takes place in the endoplasmic reticulum. This second route may supplement this pathway. All membrane-localized enzymes are coloured dark green in the image. First, dihydroxyacetone phosphate (or glycerone phosphate) from glycolysis is used by the cytosolic enzyme glycerol-3-phosphate dehydrogenase [NAD(+)] to synthesize sn-glycerol 3-phosphate. Second, the mitochondrial outer membrane enzyme glycerol-3-phosphate acyltransferase esterifies an acyl-group to the sn-1 position of sn-glycerol 3-phosphate to form 1-acyl-sn-glycerol 3-phosphate (lysophosphatidic acid or LPA). Third, the enzyme 1-acyl-sn-glycerol-3-phosphate acyltransferase converts LPA into phosphatidic acid (PA or 1,2-diacyl-sn-glycerol 3-phosphate) by esterifying an acyl-group to the sn-2 position of the glycerol backbone. PA is then transferred to the inner mitochondrial membrane to continue cardiolipin synthesis. Fourth, magnesium-dependent phosphatidate cytidylyltransferase catalyzes the conversion of PA into CDP-diacylglycerol. Fifth, CDP-diacylglycerol--glycerol-3-phosphate 3-phosphatidyltransferase synthesizes phosphatidylglycerophosphate (PGP). Sixth, phosphatidylglycerophosphatase and protein-tyrosine phosphatase dephosphorylates PGP to form phosphatidylglycerol (PG). Last, cardiolipin synthase catalyzes the synthesis of cardiolipin by transferring a phosphatidyl group from a second CDP-diacylglycerol to PG. It requires a divalent metal cation cofactor. Newly synthesized cardiolipins undergo remodeling, a process carried out by the enzyme tafazzin. A mutated tafazzin gene disrupts this post-synthetic remodeling and causes Barth syndrome (BTHS), an X-linked human disease (PMID: 16973164). BTHS patients seem to lack acyl specificity and consequently, many potential cardiolipin species can exist (PMID: 16226238).

Steps:
1. NADH + Dihydroxyacetone phosphate + Hydrogen Ion => NAD + Glycerol 3-phosphate; catalyst: Glycerol-3-phosphate dehydrogenase [NAD(+)], cytoplasmic (GPD1)
2. Isotridecanoyl-CoA + Glycerol 3-phosphate => Coenzyme A + LPA(i-13:0/0:0); catalyst: Glycerol-3-phosphate acyltransferase 1, mitochondrial (GPAM)
3. Anteisoheptadecanoyl-CoA + LPA(i-13:0/0:0) => Coenzyme A + PA(i-13:0/a-17:0); catalyst: 1-acyl-sn-glycerol-3-phosphate acyltransferase epsilon (AGPAT5)
4. Cytidine triphosphate + PA(i-13:0/a-17:0) => CDP-DG(i-13:0/a-17:0) + Pyrophosphate; catalyst: Phosphatidate cytidylyltransferase 2 (CDS2); EC 2.7.7.41
5. CDP-DG(i-13:0/a-17:0) + Glycerol 3-phosphate => Cytidine monophosphate + PGP(i-13:0/a-17:0); catalyst: CDP-diacylglycerol--glycerol-3-phosphate 3-phosphatidyltransferase, mitochondrial (PGS1); EC 2.7.8.5
6. Water + PGP(i-13:0/a-17:0) => PG(i-13:0/a-17:0) + Phosphate; catalyst: Phosphatidylglycerophosphatase and protein-tyrosine phosphatase 1 (PTPMT1)
7. CDP-DG(i-12:0/i-16:0) + PG(i-13:0/a-17:0) => Cytidine monophosphate + CL(i-13:0/a-17:0/i-12:0/i-16:0); catalyst: Cardiolipin synthase (CRLS1)

Linked pathways:
Glycolysis via Dihydroxyacetone phosphate

Proteins:
Phosphatidate cytidylyltransferase 2 (CDS2, O95674); Cardiolipin synthase (CRLS1, Q9UJA2); CDP-diacylglycerol--glycerol-3-phosphate 3-phosphatidyltransferase, mitochondrial (PGS1, Q32NB8); Glycerol-3-phosphate acyltransferase 1, mitochondrial (GPAM, Q9HCL2); Glycerol-3-phosphate dehydrogenase [NAD(+)], cytoplasmic (GPD1, P21695); Phosphatidylglycerophosphatase and protein-tyrosine phosphatase 1 (PTPMT1, Q8WUK0); 1-acyl-sn-glycerol-3-phosphate acyltransferase epsilon (AGPAT5, Q9NUQ2)

Metabolites:
Anteisoheptadecanoyl-CoA; CDP-DG(i-12:0/i-16:0); CDP-DG(i-13:0/a-17:0); CL(i-13:0/a-17:0/i-12:0/i-16:0); Coenzyme A; Cytidine monophosphate; Cytidine triphosphate; Dihydroxyacetone phosphate; Glycerol 3-phosphate; Hydrogen Ion; Isotridecanoyl-CoA; LPA(i-13:0/0:0); NAD; NADH; PA(i-13:0/a-17:0); PG(i-13:0/a-17:0); PGP(i-13:0/a-17:0); Phosphate; Pyrophosphate; Water

References:
PMID 16678169, PMID 21173190, PMID 22409430, PMID 18238778, PMID 16460752, PMID 24549054, PMID 7772607, PMID 14702039, PMID 17974005